A KEGG organism pathway
Organism: Francisella philomiragia subsp. philomiragia ATCC 25015 O#319L (Prokaryotes > Bacteria > other Gammaproteobacteria > Francisella)
Projected from a reference pathway through KEGG orthologs, so not all of it need apply to this organism.

## Reactions
- Sulfate => Adenylyl sulfate. ATP + Sulfate <=> Diphosphate + Adenylyl sulfate (R00529, EC 2.7.7.4). Catalysed by sulfate adenylyltransferase subunit 1: cysN (BZ13_835); sulfate adenylyltransferase subunit 2: cysD (BZ13_837).
- Adenylyl sulfate => 3'-Phosphoadenylyl sulfate. ATP + Adenylyl sulfate <=> ADP + 3'-Phosphoadenylyl sulfate (R00509, EC 2.7.1.25). Catalysed by adenylylsulfate kinase: cysC (BZ13_833).
- Hydrogen sulfide => L-Cysteine. O-Acetyl-L-serine + Hydrogen sulfide <=> L-Cysteine + Acetate (R00897, EC 2.5.1.47). Catalysed by cysteine synthase: cysK (BZ13_1426).

The pathway described above: Sulfur cycle - Francisella philomiragia subsp. philomiragia ATCC 25015 O#319L
KEGG pathway fpt01320
Class: Pathway map

## Modules complete in this genome
- Cysteine biosynthesis, serine => cysteine (M00021)
